One subsystem of panmodel (Chrats-Melkonian/mi_cheese), a genome-scale metabolic model of an organism or community that the file does not name: 3 reactions.
The model file names no subsystems; reactions are grouped by the subsystem or pathway that their identifiers have in BiGG, VMH, KEGG or MetaCyc, so a group may be only a fragment of its pathway.

1. Biomass equation LLA specific
   0.0064 Polysaccharide units Lactis specific + 0.00074 DNA composition lactis specific + 0.00015 Lipoteichoic acid n16 with 0 38 ala and 062 gal + 0.119 Peptidoglycan + 0.004201 Protein for biomass lactis specific v3 + 0.00329 RNA biosynthesis lactis + 39.4 ATP C10H12N5O13P3 + 0.000138 Cardiolipin lactis specific + 0.0002 CoA + 9.6e-05 Diglucosyl 1 2 diacylglycerol + 39.4 H2O + 1.3e-05 1 lysyl phosphatidyl glycerol lactis specific + 1.3e-05 Monoglucosyl 1 2 diacylglycerol + 0.002 NAD+ + 6.1e-05 Phospatidylglycerol Lactis specific + 1e-05 5,6,7,8-Tetrahydrofolate + 1e-05 Thiamine diphosphate + 0.0002 Undecaprenyl diphosphate -> 39.4 ADP C10H12N5O10P2 + 39.4 H+ + 39.4 Phosphate  (cytosol)

2. Biomass equation LLA specific
   0.0064 Polysaccharide units Lactis specific + 0.00074 DNA composition lactis specific + 0.00015 Lipoteichoic acid n16 with 0 38 ala and 062 gal + 0.119 Peptidoglycan + 0.004201 Protein for biomass lactis specific v3 + 0.00329 RNA biosynthesis lactis + 0.000138 Cardiolipin lactis specific + 0.0002 CoA + 9.6e-05 Diglucosyl 1 2 diacylglycerol + H2O + 1.3e-05 1 lysyl phosphatidyl glycerol lactis specific + 1.3e-05 Monoglucosyl 1 2 diacylglycerol + 0.002 NAD+ + 6.1e-05 Phospatidylglycerol Lactis specific + 1e-05 5,6,7,8-Tetrahydrofolate + 1e-05 Thiamine diphosphate + 0.0002 Undecaprenyl diphosphate ->  (cytosol) Closed in the default model.

3. ATP maintenance requirement, EC 3.6.1.15, 3.6.1.3, 3.6.1.5
   ATP C10H12N5O13P3 + H2O -> ADP C10H12N5O10P2 + H+ + Phosphate  (cytosol)

Subsystem: Biomass and maintenance functions